G_Purine metabolism in an organism or community that the file does not name
Subsystem of H. lacustris strain nies (asaldivar93/haematococcus_lacustris), a genome-scale metabolic model of an organism or community that the file does not name. It holds 34 reactions and 7 genes.
The model file names no subsystems; reactions are grouped by the subsystem or pathway that their identifiers have in BiGG, VMH, KEGG or MetaCyc, so a group may be only a fragment of its pathway.

1. N6-(1,2-dicarboxyethyl)AMP AMP-lyase (fumarate-forming), EC 4.3.2.2
   N6-(1,2-Dicarboxyethyl)-AMP => AMP + Fumarate  (cytoplasm)
   Genes: GFH09619.1

2. 1-(5'-Phosphoribosyl)-5-amino-4-(N-succinocarboxamide)-imidazole AMP-lyase
   (S)-2-[5-Amino-1-(5-phospho-D-ribosyl)imidazole-4-carboxamido]succinate <=> 5-Amino-1-(5-Phospho-D-ribosyl)imidazole-4-carboxamide + Fumarate  (cytoplasm)
   Genes: GFH09619.1

3. ADP-apyrase
   ADP + H2O => AMP + H+ + Phosphate  (cytoplasm)
   Genes: GFH11940.1

4. dGTP:pyruvate 2-O-phosphotransferase, mitochondria, EC 2.7.1.40
   dGDP + 2 H+ + Phosphoenolpyruvate => dGTP + Pyruvate  (mitochondrion)
   Genes: GFH11258.1

5. AMP-5'-nucleotidase
   AMP + H2O => Adenosine + Phosphate  (cytoplasm)
   Genes: GFH07158.1

6. allantoate amidinohydrolase, EC 3.5.3.4
   Allantoate + H+ + H2O <=> (-)-Ureidoglycolate + Urea  (mitochondrion)

7. ATP:AMP phosphotransferase
   AMP + ATP => 2 ADP  (cytoplasm)
   Genes: GFH28392.1

8. ATP:AMP phosphotransferase, mitochondria
   AMP + ATP => 2 ADP  (mitochondrion)
   Genes: GFH28392.1

9. ATP:dAMP phosphotransferase
   ATP + dAMP => ADP + dADP  (cytoplasm)
   Genes: GFH28392.1

10. ATP:dAMP phosphotransferase, mitochondria, EC 2.7.4.11, 2.7.4.13, 2.7.4.3
   ATP + dAMP => ADP + lgt-S  (mitochondrion)
   Genes: GFH28392.1

11. dATP:pyruvate 2-O-phosphotransferase, EC 2.7.1.40
   lgt-S + H+ + Phosphoenolpyruvate => dATP + Pyruvate  (mitochondrion)
   Genes: GFH11258.1

12. ATP:GDP phosphotransferase
   ATP + GDP => ADP + GTP  (cytoplasm)

13. ATP phosphohydrolase
   ATP + H2O => ADP + H+ + Phosphate  (cytoplasm)
   Genes: GFH11940.1

14. allantoin synthetase
   5-Hydroxy-2-oxo-4-ureido-2,5-dihydro-1H-imidazole-5-carboxylate => Allantoin + CO2 + H+  (mitochondrion)

15. 2'-Deoxyadenosine 5'-monophosphate phosphohydrolase
   dAMP + H2O <=> Deoxyadenosine + Phosphate  (cytoplasm)
   Genes: GFH07158.1

16. 2'-Deoxyadenosine 5'-diphosphate:oxidized-thioredoxin 2'-oxidoreductase
   ADP + Reduced thioredoxin => dADP + H2O + Oxidized thioredoxin  (cytoplasm)
   Genes: GFH05936.1

17. 2'-Deoxyguanosine 5'-diphosphate:oxidized-thioredoxin 2'-oxidoreductase
   GDP + Reduced thioredoxin => dGDP + H2O + Oxidized thioredoxin  (cytoplasm)
   Genes: GFH05936.1

18. dGTP:pyruvate 2-O-phosphotransferase, cytosol, EC 2.7.1.40
   dGDP + H+ + Phosphoenolpyruvate => dGTP + Pyruvate  (cytoplasm)
   Genes: GFH11258.1

19. ATP:dGDP phosphotransferase
   ATP + dGDP => ADP + dGTP  (cytoplasm)
   Genes: GFH28392.1

20. 2'-Deoxyguanosine 5'-triphosphate:oxydized-thioredoxin 2'-oxidoreductase
   GTP + Reduced thioredoxin => dGTP + H2O + Oxidized thioredoxin  (cytoplasm)
   Genes: GFH05936.1

21. 2'-Deoxyguanosine 5'-monophosphate phosphohydrolase
   dGMP + H2O <=> Deoxyguanosine + Phosphate  (cytoplasm)
   Genes: GFH07158.1

22. GDP-apyrase
   GDP + H2O => GMP + H+ + Phosphate  (cytoplasm)
   Genes: GFH11940.1

23. GMP-5'-nucleotidase, EC 3.1.3.5
   GMP + H2O => Guanosine + H+ + Phosphate  (cytoplasm)
   Genes: GFH07158.1

24. GTP-apyrase
   GTP + H2O => GDP + H+ + Phosphate  (cytoplasm)
   Genes: GFH11940.1

25. GTP:pyruvate 2-O-phosphotransferase, Cytosol
   GDP + H+ + Phosphoenolpyruvate => GTP + Pyruvate  (cytoplasm)
   Genes: GFH11258.1

26. GTP:pyruvate 2-O-phosphotransferase, mitochondria, EC 2.7.1.40
   GDP + 2 H+ + Phosphoenolpyruvate => GTP + Pyruvate  (mitochondrion)
   Genes: GFH11258.1

27. IDP-apyrase, EC 3.6.1.5, 3.6.1.6, 3.6.1.64
   H2O + IDP => H+ + IMP + Phosphate  (cytoplasm)
   Genes: GFH11940.1

28. IMP-5'-nucleotidase
   H2O + IMP => Inosine + Phosphate  (cytoplasm)
   Genes: GFH07158.1

29. ITP-apyrase
   H+ + IDP + Phosphate => H2O + ITP  (cytoplasm)
   Genes: GFH11940.1

30. phosphoribosylaminoimidazole carboxylase, cytosol, EC 4.1.1.21
   5-amino-1-(5-phospho-D-ribosyl)imidazole + CO2 <=> 5-amino-1-(5-phospho-D-ribosyl)imidazole-4-carboxylate + 2 H+  (cytoplasm)
   Genes: GFH05534.1

31. phosphoribosylaminoimidazole carboxylase, chloroplast, EC 4.1.1.21
   5-amino-1-(5-phospho-D-ribosyl)imidazole + CO2 <=> 5-amino-1-(5-phospho-D-ribosyl)imidazole-4-carboxylate + H+  (chloroplast)
   Genes: GFH05534.1

32. ribonucleoside-triphosphate reductase
   ATP + Reduced thioredoxin => dATP + H2O + Oxidized thioredoxin  (cytoplasm)
   Genes: GFH05936.1

33. XMP-5'-nucleotidase
   H2O + Xanthosine 5'-phosphate => Phosphate + Xanthosine  (cytoplasm)
   Genes: GFH07158.1

34. bis(5-nucleosyl)-tetraphosphatase (symmetrical)
   H2O + ap4a => 2 ADP + 2 H+  (cytoplasm)